One subsystem of Leptothrix_0 (cgj-tang/MAMBO_MCMC_run), a genome-scale metabolic model of an organism or community that the file does not name: 11 reactions and 12 genes.
The model file names no subsystems; reactions are grouped by the subsystem or pathway that their identifiers have in BiGG, VMH, KEGG or MetaCyc, so a group may be only a fragment of its pathway.

- H2O + L-histidinol-phosphate => Phosphate + H+ + L-Histidinol in the cytosol_0. L-Histidinol-phosphate phosphohydrolase (EC 3.1.3.15), encoded by kb|g.1257.peg.1665.
- NAD + L-Histidinol <=> NADH + H+ + L-Histidinal in the cytosol_0. L-Histidinol:NAD+ oxidoreductase (EC 1.1.1.23), encoded by kb|g.1257.peg.376.
- H2O + NAD + L-Histidinal => NADH + 2 H+ + L-Histidine in the cytosol_0. L-Histidinal:NAD+ oxidoreductase (EC 1.1.1.23), encoded by kb|g.1257.peg.376.
- H2O + N-Formyl-L-glutamate <=> L-Glutamate + Formate in the cytosol_0. N-Formyl-L-glutamate amidohydrolase (EC 3.5.1.68), encoded by kb|g.1257.peg.955.
- 2-Oxoglutarate + L-histidinol-phosphate <=> L-Glutamate + imidazole acetol-phosphate in the cytosol_0. 5-Amino-2-oxopentanoate:2-oxoglutarate aminotransferase (EC 2.6.1.9), encoded by (kb|g.1257.peg.278) and unknown gene.
- ATP + PRPP => PPi + Phosphoribosyl-ATP in the cytosol_0. 1-(5-Phospho-D-ribosyl)-ATP:pyrophosphate phosphoribosyl-transferase (EC 2.4.2.17), encoded by (kb|g.1257.peg.745) and (kb|g.1257.peg.2024).
- H2O + Phosphoribosyl-ATP => PPi + Phosphoribosyl-AMP in the cytosol_0. Phosphoribosyl-ATP pyrophosphohydrolase (EC 3.6.1.31), encoded by (kb|g.1257.peg.466) and (kb|g.1257.peg.709).
- H2O + Phosphoribosyl-AMP <=> phosphoribosylformiminoaicar-phosphate in the cytosol_0. 1-(5-phospho-D-ribosyl)-AMP 1,6-hydrolase (EC 3.5.4.19), encoded by (kb|g.1257.peg.466) and (kb|g.1257.peg.709).
- phosphoribosylformiminoaicar-phosphate <=> phosphoribulosylformimino-AICAR-phosphate in the cytosol_0. N-(5'-Phospho-D-ribosylformimino)-5-amino-1- (EC 5.3.1.16), encoded by kb|g.1257.peg.814.
- L-Glutamine + phosphoribulosylformimino-AICAR-phosphate => L-Glutamate + H+ + D-erythro-imidazol-glycerol-phosphate + AICAR in the cytosol_0. Imidazole-glycerol-3-phosphate synthase (EC 2.4.2.-, 4.1.3.-, 4.3.2.10), encoded by (kb|g.1257.peg.683) and (kb|g.1257.peg.74).
- D-erythro-imidazol-glycerol-phosphate => H2O + imidazole acetol-phosphate in the cytosol_0. D-erythro-1-(Imidazol-4-yl)glycerol 3-phosphate hydro-lyase (EC 4.2.1.19), encoded by kb|g.1257.peg.191.

Subsystem: Histidine metabolism